KBase model GCF_000299335.2: Alanine, aspartate and glutamate metabolism
Organism: Isoalcanivorax pacificus W11-5
11 reactions and 17 genes.
The model file names no subsystems; reactions are grouped by the subsystem or pathway that their identifiers have in BiGG, VMH, KEGG or MetaCyc, so a group may be only a fragment of its pathway.

reaction | equation | compartment | EC | gene rule | PMID
L-Aspartic acid:oxygen oxidoreductase (deaminating) | H2O + O2 + L-Aspartate => NH3 + H2O2 + Oxaloacetate | cytosol | 1.4.3.16, 1.4.3.2 | S7S_RS12525 | -
L-Aspartate:2-oxoglutarate aminotransferase | 2-Oxoglutarate + L-Aspartate <=> L-Glutamate + Oxaloacetate | cytosol | 2.6.1.1 | S7S_RS03615 and S7S_RS15980 and S7S_RS00590 and S7S_RS10495 and S7S_RS01375 and S7S_RS07545 | -
L-glutamine:D-fructose-6-phosphate isomerase (deaminating) | L-Glutamine + D-fructose-6-phosphate <=> L-Glutamate + D-Glucosamine phosphate | cytosol | 2.6.1.16 | S7S_RS18300 | -
(S)-1-pyrroline-5-carboxylate:NAD+ oxidoreductase | 2 H2O + NAD + 1-Pyrroline-5-carboxylate <=> NADH + L-Glutamate + H+ | cytosol | 1.5.1.12 | S7S_RS05840 | -
L-Glutamate:ammonia ligase (ADP-forming) | ATP + NH3 + L-Glutamate => ADP + Phosphate + L-Glutamine + H+ | cytosol | 6.3.1.2 | S7S_RS01555 and S7S_RS12285 | -
L-Glutamine amidohydrolase | H2O + L-Glutamine => NH3 + L-Glutamate | cytosol | 3.5.1.2, 3.5.1.38, 6.3.5.4 | S7S_RS03295 | -
L-Glutamate:NADP+ oxidoreductase (deaminating) | H2O + NADP + L-Glutamate <=> NADPH + NH3 + 2-Oxoglutarate + H+ | cytosol | 1.4.1.3, 1.4.1.4 | S7S_RS18530 | -
L-Glutamate:NADP+ oxidoreductase (transaminating) | NADP + 2 L-Glutamate <=> NADPH + 2-Oxoglutarate + L-Glutamine + H+ | cytosol | 1.4.1.13 | S7S_RS01725 and S7S_RS01730 | -
L-aspartate:L-glutamine amido-ligase (AMP-forming) | H2O + ATP + L-Aspartate + L-Glutamine => PPi + AMP + L-Glutamate + 2 H+ + L-Asparagine | cytosol | 6.3.5.4 | - | -
L-Citrulline:L-aspartate ligase (AMP-forming) | ATP + L-Aspartate + Citrulline <=> PPi + AMP + 2 H+ + L-Argininosuccinate | cytosol | 6.3.4.5 | S7S_RS12020 | -
2-(Nomega-L-arginino)succinate arginine-lyase (fumarate-forming) | L-Argininosuccinate <=> L-Arginine + Fumarate | cytosol | 4.3.2.1 | S7S_RS01275 | -

Genes: S7S_RS12525, S7S_RS01275, S7S_RS18300, S7S_RS05840, S7S_RS01555, S7S_RS12285, S7S_RS03295, S7S_RS18530, S7S_RS03615, S7S_RS15980, S7S_RS00590, S7S_RS10495, S7S_RS01375, S7S_RS07545, S7S_RS12020, S7S_RS01725, S7S_RS01730